A KEGG organism pathway
Organism: Escherichia coli B REL606 (Prokaryotes > Bacteria > Enterobacteria > Escherichia)
Derived from the reference map by orthology, which does not show that the pathway is active here.

Reaction sequence 1
Step 1: Sulfate <=> Adenylyl sulfate. ATP + Sulfate <=> Diphosphate + Adenylyl sulfate (R00529, EC 2.7.7.4). Catalysed by sulfate adenylyltransferase subunit 1: cysN (ECB_02601); sulfate adenylyltransferase subunit 2: cysD (ECB_02602).
Step 2: Adenylyl sulfate => 3'-Phosphoadenylyl sulfate. ATP + Adenylyl sulfate <=> ADP + 3'-Phosphoadenylyl sulfate (R00509, EC 2.7.1.25). Catalysed by adenylylsulfate kinase: cysC (ECB_02600).
Step 3: 3'-Phosphoadenylyl sulfate => Sulfite. Thioredoxin + 3'-Phosphoadenylyl sulfate <=> Thioredoxin disulfide + Sulfite + Adenosine 3',5'-bisphosphate (R02021, EC 1.8.4.8). Catalysed by phosphoadenosine phosphosulfate reductase: cysH (ECB_02607).
Step 4: Sulfite <=> Hydrogen sulfide. Hydrogen sulfide + 3 NADP+ + 3 H2O <=> Sulfite + 3 NADPH + 3 H+ (R00858, EC 1.8.1.2). Catalysed by sulfite reductase (NADPH) flavoprotein alpha-component: cysJ (ECB_02609); sulfite reductase (NADPH) hemoprotein beta-component: cysI (ECB_02608).

Reaction sequence 2
Step 1: L-Serine => O-Acetyl-L-serine. L-Serine + Acetyl-CoA <=> O-Acetyl-L-serine + CoA (R00586, EC 2.3.1.30). Catalysed by serine O-acetyltransferase: cysE (ECB_03465).
Step 2: O-Acetyl-L-serine + Hydrogen sulfide => L-Cysteine. O-Acetyl-L-serine + Hydrogen sulfide <=> L-Cysteine + Acetate (R00897, EC 2.5.1.47). Catalysed by cysteine synthase: cysK (ECB_02314).

Further reactions
* 3'-Phosphoadenylyl sulfate => Adenylyl sulfate. 3'-Phosphoadenylyl sulfate + H2O <=> Adenylyl sulfate + Orthophosphate (R00508, EC 3.1.3.7). Catalysed by 3'(2'), 5'-bisphosphate nucleotidase: cysQ (ECB_04086).
* O-Succinyl-L-homoserine + Hydrogen sulfide => Succinate + L-Homocysteine. O-Succinyl-L-homoserine + Hydrogen sulfide <=> L-Homocysteine + Succinate (R01288, EC 2.5.1.48). Catalysed by cystathionine gamma-synthase: metB (ECB_03825).
* Dimethyl sulfoxide => Dimethyl sulfide. Dimethyl sulfide + Menaquinone + H2O <=> Dimethyl sulfoxide + Menaquinol (R09501, EC 1.8.5.3). Catalysed by anaerobic dimethyl sulfoxide reductase subunit A: dmsA (ECB_00898); anaerobic dimethyl sulfoxide reductase subunit B: dmsB (ECB_00899); anaerobic dimethyl sulfoxide reductase subunit C: dmsC (ECB_00900).
* Thiosulfate => Sulfite. Thiosulfate + Cyanide ion <=> Sulfite + Thiocyanate (R01931, EC 2.8.1.1). Catalysed by thiosulfate/3-mercaptopyruvate sulfurtransferase: sseA (ECB_02413); thiosulfate sulfurtransferase: glpE (ECB_03276); thiosulfate sulfurtransferase: pspE (ECB_01285).
* Thiosulfate <=> Hydrogen sulfide + Sulfite. Thiosulfate + Menaquinol <=> Sulfite + Hydrogen sulfide + Menaquinone (R10149, EC 1.8.5.5). Catalysed by thiosulfate reductase cytochrome b subunit: ydhU (ECB_01639).
* L-Homoserine => O-Succinyl-L-homoserine. Succinyl-CoA + L-Homoserine <=> CoA + O-Succinyl-L-homoserine (R01777, EC 2.3.1.46). Catalysed by homoserine O-succinyltransferase/O-acetyltransferase: metA (ECB_03885).
* Taurine => Sulfite. Taurine + 2-Oxoglutarate + Oxygen <=> Sulfite + Aminoacetaldehyde + Succinate + CO2 (R05320, EC 1.14.11.17). Catalysed by taurine dioxygenase: tauD (ECB_00318).
* Alkanesulfonate => Sulfite. Alkanesulfonate + Reduced FMN + Oxygen <=> Aldehyde + FMN + Sulfite + H2O (R07210, EC 1.14.14.5). Catalysed by FMN reductase: ssuE (ECB_00941); alkanesulfonate monooxygenase: ssuD (ECB_00939).
* Methanesulfonic acid => Sulfite. Methanesulfonic acid + Reduced FMN + Oxygen <=> FMN + Sulfite + H2O + Formaldehyde (R10206, EC 1.14.14.34, 1.14.14.5). Catalysed by FMN reductase: ssuE; alkanesulfonate monooxygenase: ssuD.

Other genes on the map
* cysP (ECB_02325): thiosulfate transporter subunit [K02048]
* sbp (ECB_03802): sulfate transporter subunit [K23163]
* cysU (ECB_02324): sulfate/thiosulfate transporter subunit [K02046]
* cysW (ECB_02323): sulfate/thiosulfate transporter subunit [K02047]
* cysA (ECB_02322): sulfate/thiosulfate transporter subunit [K02045; EC 7.3.2.3]
* tauA (ECB_00315): taurine transporter subunit [K15551]
* tauC (ECB_00317): taurine transporter subunit [K15552]
* tauB (ECB_00316): taurine transporter subunit [K10831; EC 7.6.2.7]
* ssuA (ECB_00940): alkanesulfonate transporter subunit [K15553]
* ssuC (ECB_00938): alkanesulfonate transporter subunit [K15554]
* ssuB (ECB_00937): alkanesulfonate transporter subunit [K15555; EC 7.6.2.14]

This pathway is Sulfur metabolism - Escherichia coli B REL606.
KEGG pathway ebr00920
Class: Metabolism > Energy metabolism

Sulfur is an essential element for life and the metabolism of organic sulfur compounds plays an important role in the global sulfur cycle. Sulfur occurs in various oxidation states ranging from +6 in sulfate to -2 in sulfide (H2S). Sulfate reduction can occur in both an energy consuming assimilatory pathway and an energy producing dissimilatory pathway. The assimilatory pathway, which is found in a wide range of organisms, produces reduced sulfur compounds for the biosynthesis of S-containing amino acids and does not lead to direct excretion of sulfide. In the dissimilatory pathway, which is restricted to obligatory anaerobic bacterial and archaeal lineages, sulfate (or sulfur) is the terminal electron acceptor of the respiratory chain producing large quantities of inorganic sulfide. Both pathways start from the activation of sulfate by reaction with ATP to form adenylyl sulfate (APS). In the assimilatory pathway APS is converted to 3'-phosphoadenylyl sulfate (PAPS) and then reduced to sulfite, and sulfite is further reduced to sulfide by the assimilatory sulfite reductase. In the dissimilatory pathway APS is directly reduced to sulfite, and sulfite is further reduced to sulfide by the dissimilatory sulfite reductase. The capacity for oxidation of sulfur is quite widespread among bacteria and archaea, comprising phototrophs and chemolithoautotrophs. The SOX (sulfur-oxidation) system is a well-known sulfur oxidation pathway and is found in both photosynthetic and non-photosynthetic sulfur-oxidizing bacteria. Green sulfur bacteria and purple sulfur bacteria carry out anoxygenic photosynthesis with reduced sulfur compounds such as sulfide and elemental sulfur, as well as thiosulfate (in some species with the SOX system), as the electron donor for photoautotrophic growth. In some chemolithoautotrophic sulfur oxidizers (such as Thiobacillus denitrificans), it has been suggested that dissimilatory sulfur reduction enzymes operate in the reverse direction, forming a sulfur oxidation pathway from sulfite to APS and then to sulfate.

Modules complete in this genome
* Cysteine biosynthesis, serine => cysteine (M00021)
* Assimilatory sulfate reduction, sulfate => H2S (M00176)
